guanosine nucleotides degradation III in an organism or community that the file does not name
Subsystem of Cecum.out.p_ctg.gfa.seq.fa.len.circular.fa.152 (ParkinsonLab/ChickenGIT_modeling), a genome-scale metabolic model of an organism or community that the file does not name. It holds 15 reactions and 1 gene.

reaction | equation | compartment | EC | gene rule | PMID
Adenosine 5'-monophosphate phosphohydrolase | H2O + AMP → Phosphate + Adenosine | cytosol | 3.1.3.5 | Cecum_out_p_ctg_gfa_seq_fa_len_circular__538378_538953 | -
Cytidine-5'-monophosphate phosphohydrolase | H2O + CMP → Phosphate + Cytidine | cytosol | 3.1.3.5 | Cecum_out_p_ctg_gfa_seq_fa_len_circular__538378_538953 | -
Uridine 5'-monophosphate phosphohydrolase | H2O + UMP → Phosphate + Uridine | cytosol | 3.1.3.5 | Cecum_out_p_ctg_gfa_seq_fa_len_circular__538378_538953 | -
Inosine 5'-monophosphate phosphohydrolase | H2O + IMP → Phosphate + Inosine | cytosol | 3.1.3.5 | Cecum_out_p_ctg_gfa_seq_fa_len_circular__538378_538953 | -
Guanosine 5'-monophosphate phosphohydrolase | H2O + GMP → Phosphate + Guanosine | cytosol | 3.1.3.5 | Cecum_out_p_ctg_gfa_seq_fa_len_circular__538378_538953 | -
Thymidylate 5'-phosphohydrolase | H2O + dTMP → Phosphate + Thymidine | cytosol | 3.1.3.5 | Cecum_out_p_ctg_gfa_seq_fa_len_circular__538378_538953 | -
2'-Deoxycytidine 5'-monophosphate phosphohydrolase | H2O + dCMP → Phosphate + Deoxycytidine | cytosol | 3.1.3.5 | Cecum_out_p_ctg_gfa_seq_fa_len_circular__538378_538953 | -
2'-Deoxyguanosine 5'-monophosphate phosphohydrolase | H2O + dGMP → Phosphate + Deoxyguanosine | cytosol | 3.1.3.5 | Cecum_out_p_ctg_gfa_seq_fa_len_circular__538378_538953 | -
2'-Deoxyadenosine 5'-monophosphate phosphohydrolase | H2O + dAMP → Phosphate + Deoxyadenosine | cytosol | 3.1.3.5 | Cecum_out_p_ctg_gfa_seq_fa_len_circular__538378_538953 | -
2'-Deoxyuridine 5'-monophosphate phosphohydrolase | H2O + dUMP → Phosphate + Deoxyuridine | cytosol | 3.1.3.5 | Cecum_out_p_ctg_gfa_seq_fa_len_circular__538378_538953 | -
Nicotinamide ribonucleotide phosphohydrolase | H2O + Nicotinamide ribonucleotide → Phosphate + N-Ribosylnicotinamide | cytosol | 3.1.3.5 | Cecum_out_p_ctg_gfa_seq_fa_len_circular__538378_538953 | -
Xanthosine 5'-phosphate phosphohydrolase | H2O + XMP → Phosphate + Xanthosine | cytosol | 3.1.3.5 | Cecum_out_p_ctg_gfa_seq_fa_len_circular__538378_538953 | -
Nicotinate D-ribonucleotide phosphohydrolase | H2O + Nicotinate ribonucleotide → Phosphate + Nicotinate D-ribonucleoside | cytosol | 3.1.3.5 | Cecum_out_p_ctg_gfa_seq_fa_len_circular__538378_538953 | -
5'-ribonucleotide phosphohydrolase | H2O + 5'-Ribonucleotide → H+ + Phosphate + Ribonucleoside | cytosol | 3.1.3.5 | Cecum_out_p_ctg_gfa_seq_fa_len_circular__538378_538953 | -
5'-nucleotidase (dIMP) | H2O + dIMP → Phosphate + Deoxyinosine | cytosol | 3.1.3.5 | Cecum_out_p_ctg_gfa_seq_fa_len_circular__538378_538953 | -